Alanine and aspartate metabolism in an organism or community that the file does not name
Subsystem of S. cerevisiae genome-scale model (desmondlun/MOST), a genome-scale metabolic model of an organism or community that the file does not name. It holds 10 reactions.

1. Aspartate aminotransferase, mitochondrial, EC 2.6.1.1
   glutamate + oxaloacetate ⇌ 2-oxoglutarate + L-aspartate  (mitochondria)

2. Probable alanine aminotransferase, mitochondrial, EC 2.6.1.2
   glutamate + pyruvate ⇌ 2-oxoglutarate + L-alanine  (mitochondria)

3. Putative mitochondrial carnitine O-acetyltransferase, EC 2.3.1.7
   coenzyme A + O-acetylcarnitine → acetyl-CoA + carnitinium  (mitochondria)

4. Carnitine O-acetyltransferase, mitochondrial, EC 2.3.1.7
   acetyl-CoA + carnitinium → coenzyme A + O-acetylcarnitine  (cytosol)

5. Homocysteine S-methyltransferase 1, EC 2.1.1.10
   homocysteine + S-adenosyl-L-methionine → L-methionine + S-adenosyl-L-homocysteine  (cytosol)

6. Homocysteine S-methyltransferase 2, EC 2.1.1.10
   homocysteine + S-adenosyl-L-methionine → L-methionine + S-adenosyl-L-homocysteine  (cytosol)

7. Aspartate aminotransferase, cytoplasmic, EC 2.6.1.1
   L-glutamate + oxaloacetate ⇌ 2-oxoglutarate + L-aspartate  (cytosol)

8. Asparagine synthetase [glutamine-hydrolyzing] 1, EC 6.3.5.4
   ATP + L-aspartate + L-glutamine → AMP + L-asparagine + L-glutamate + diphosphate  (cytosol)

9. Probable alanine aminotransferase, EC 2.6.1.2
   L-glutamate + pyruvate ⇌ 2-oxoglutarate + L-alanine  (cytosol)

10. Asparagine synthetase [glutamine-hydrolyzing] 2, EC 6.3.5.4
   ATP + L-aspartate + L-glutamine → AMP + L-asparagine + L-glutamate + diphosphate  (cytosol)